Glycolysis/gluconeogenesis in Escherichia coli KTE125
Subsystem of AGORA2 Escherichia coli KTE125, a genome-scale metabolic model of Escherichia coli KTE125, version 2.01. It holds 38 reactions and 66 genes.

- Water + Salicin 6-phosphate => 2-(Hydroxymethyl)phenol + D-Glucose 6-phosphate in the cytosol. 6-phospho-beta-glucosidase (EC 3.2.1.86), encoded by WP_001587402.1 or WP_000078748.1 or WIO_RS08135 or WP_000110329.1. MetaNetX MNXR68225.
- D-Glucose 6-phosphate <=> beta-D-glucose 6-phosphate in the cytosol. alpha-D-Glucose 6-phosphate ketol-isomerase (EC 5.3.1.9), encoded by WIO_RS01905 or WP_000789986.1. MetaNetX MNXR69084.
- beta-D-glucose 6-phosphate <=> D-Fructose 6-phosphate in the cytosol. beta-D-Glucose 6-phosphate ketol-isomerase (EC 5.3.1.9), encoded by WP_000789986.1 or WIO_RS01905. MetaNetX MNXR82946.
- ATP + D-Fructose 6-phosphate => ADP + D-Fructose 1,6-bisphosphate + proton in the cytosol. Phosphofructokinase (EC 2.7.1.11), encoded by 1169382.3.1976_23.peg or 1169382.3.4332_22.peg. MetaNetX MNXR102507.
- D-Fructose 1,6-bisphosphate <=> Dihydroxyacetone phosphate + Glyceraldehyde 3-phosphate in the cytosol. Fructose-Bisphosphate Aldolase (EC 4.1.2.13), encoded by 1169382.3.2444_4.peg or 1169382.3.3255_5.peg or 1169382.3.3873_5.peg. Rhea 14732; KEGG R01068; MetaNetX MNXR99459.
- Dihydroxyacetone phosphate <=> Glyceraldehyde 3-phosphate in the cytosol. Triose-Phosphate Isomerase (EC 5.3.1.1), encoded by 1169382.3.4336_45.peg. KEGG R01015; MetaNetX MNXR104918.
- Glyceraldehyde 3-phosphate + Nicotinamide adenine dinucleotide + hydrogenphosphate <=> 3-Phospho-D-glyceroyl phosphate + proton + Nicotinamide adenine dinucleotide - reduced in the cytosol. Glyceraldehyde-3-Phosphate Dehydrogenase (EC 1.2.1.12, 1.2.1.59), encoded by 1169382.3.1553_11.peg. Rhea 10303; KEGG R01061; MetaNetX MNXR100040.
- 3-Phospho-D-glyceroyl phosphate + Water => 3-Phospho-D-glycerate + proton + hydrogenphosphate in the cytosol. Acylphosphatase (EC 3.6.1.7), encoded by WIO_RS18570. KEGG R01515; MetaNetX MNXR95410.
- 3-Phospho-D-glycerate + ATP <=> 3-Phospho-D-glyceroyl phosphate + ADP in the cytosol. Phosphoglycerate Kinase (EC 2.7.2.3), encoded by 1169382.3.3256_30.peg. Rhea 14804; KEGG R01512; MetaNetX MNXR102538.
- 3-Phospho-D-glyceroyl phosphate <=> 2,3-bisphosphonato-D-glycerate(5-) + proton in the cytosol. Diphosphoglyceromutase (EC 5.4.2.4), encoded by WIO_RS12160. MetaNetX MNXR97765.
- D-Glycerate 2-phosphate <=> 3-Phospho-D-glycerate in the cytosol. Phosphoglycerate Mutase (EC 5.4.2.1, 5.4.2.11, 5.4.2.12), encoded by 1169382.3.34_33.peg or 1169382.3.855_33.peg. Rhea 15904; KEGG R01518; MetaNetX MNXR102547.
- D-Fructose 1,6-bisphosphate + Water => D-Fructose 6-phosphate + hydrogenphosphate in the cytosol. Fructose-Bisphosphatase (EC 3.1.3.11), encoded by 1169382.3.3265_10.peg or 1169382.3.4342_10.peg or 1169382.3.4655_8.peg. MetaNetX MNXR99465.
- D-Glucose 6-phosphate <=> D-Fructose 6-phosphate in the cytosol. Glucose-6-Phosphate Isomerase (EC 5.3.1.9), encoded by 1169382.3.4444_27.peg. MetaNetX MNXR102535.
- beta D-Glucose 1-phosphate <=> beta-D-glucose 6-phosphate in the cytosol. phosphoglucomutase (EC 5.4.2.2), encoded by (WIO_RS16880 or WP_001523149.1) or (WP_001523149.1 or WIO_RS16880). MetaNetX MNXR6562.
- D-Glucose 1-phosphate <=> D-Glucose 6-phosphate in the cytosol. Phosphoglucomutase (EC 5.4.2.2, 5.4.2.5, 5.4.2.8), encoded by (WIO_RS21070 or WP_001297249.1) or (WP_001523149.1 or WIO_RS16880). KEGG R08639; MetaNetX MNXR102548.
- Water + Salicin 6-phosphate => 2-(Hydroxymethyl)phenol + beta-D-glucose 6-phosphate in the cytosol. Salicin 6 phosphate glucohydrolase (EC 3.2.1.86), encoded by WIO_RS09120 or (WIO_RS08135 or WP_001587402.1 or WP_000078748.1 or WP_000110329.1) or (WIO_RS08135 or WP_000078748.1 or WP_001587402.1 or WP_000110329.1). MetaNetX MNXR54928.
- Arbutin 6-phosphate + Water => D-Glucose 6-phosphate + Hydroquinone in the cytosol. Arbutin 6-phosphate glucohydrolase (EC 3.2.1.86), encoded by WP_000110329.1 or WIO_RS08135 or WP_001587402.1 or WP_000078748.1. MetaNetX MNXR80352.
- Arbutin 6-phosphate + Water => beta-D-glucose 6-phosphate + Hydroquinone in the cytosol. Arbutin 6-phosphate glucohydrolase (EC 3.2.1.86), encoded by WIO_RS09120 or (WIO_RS08135 or WP_000078748.1 or WP_001587402.1 or WP_000110329.1) or (WIO_RS08135 or WP_001587402.1 or WP_000078748.1 or WP_000110329.1). MetaNetX MNXR79708.
- alpha-D-Hexose 1-phosphate <=> alpha-D-Hexose 6-phosphate in the cytosol. alpha-D-Hexose 1-phosphate 1,6-phosphomutase, encoded by WP_001523149.1 or WIO_RS16880.
- Ethanol + Nicotinamide adenine dinucleotide <=> Acetaldehyde + proton + Nicotinamide adenine dinucleotide - reduced in the cytosol. alcohol dehydrogenase (ethanol) (EC 1.1.1.1, 1.1.1.71), encoded by (WP_000855625.1 or WIO_RS00670 or WIO_RS04095 or WIO_RS17300 or WIO_RS15750 or WP_001058802.1 or WIO_RS04515) or (WIO_RS00670 or WIO_RS04095 or WP_000855625.1 or WIO_RS17300 or WIO_RS15750 or WIO_RS04515 or WP_001058802.1). Rhea 25293; KEGG R00754; MetaNetX MNXR95725.
- Acetaldehyde + Water + Nicotinamide adenine dinucleotide => Acetate + 2 proton + Nicotinamide adenine dinucleotide - reduced in the cytosol. Aldehyde Dehydrogenase (Acetaldehyde, NAD) (EC 1.2.1.3, 1.2.1.5), encoded by WP_000183978.1 or WP_001075657.1 or WP_000153502.1 or WP_001587020.1. Rhea 25297; KEGG R00710; MetaNetX MNXR95749.
- Acetate + ATP + Coenzyme A => Acetyl-CoA + AMP + Diphosphate in the cytosol. Acetyl Coenzyme A Synthetase (EC 6.2.1.1), encoded by WIO_RS01685 or WP_001562445.1. Rhea 23179; KEGG R00235; MetaNetX MNXR95413.
- S-Acetyldihydrolipoamide + Coenzyme A <=> Acetyl-CoA + dihydrolipoamide in the cytosol. pyruvate dehydrogenase (dihydrolipoamide) reversible (EC 2.3.1.12), encoded by WIO_RS19420. MetaNetX MNXR55828.
- dihydrolipoamide + Nicotinamide adenine dinucleotide => proton + lipoamide + Nicotinamide adenine dinucleotide - reduced in the cytosol. pyruvate dehydrogenase (dihydrolipoamide dehydrogenase) (EC 1.8.1.4), encoded by WIO_RS19415 or WIO_RS19415 or WIO_RS04615. MetaNetX MNXR55548.
- D-Glyceraldehyde + Water + Nicotinamide adenine dinucleotide => D-glycerate + 2 proton + Nicotinamide adenine dinucleotide - reduced in the cytosol. aldehyde dehydrogenase D glyceraldehyde NAD, encoded by WP_001075657.1 or WP_000153502.1 or WP_001587020.1 or WP_000183978.1.
- 6-Phospho-beta-D-glucosyl-(1,4)-D-glucose + Water => D-Glucose 6-phosphate + D-glucose in the cytosol. 6-phospho-beta-glucosidase (EC 3.2.1.86), encoded by (WP_001587402.1 or WP_000078748.1 or WIO_RS08135 or WP_000110329.1) or (WP_001587402.1 or WP_000078748.1 or WIO_RS08135 or WP_000110329.1). MetaNetX MNXR93692.
- beta D-glucose <=> D-glucose in the cytosol. aldose 1-epimerase (glucose), reversible (EC 5.1.3.3), encoded by (WP_001167543.1 or WIO_RS20735) or WIO_RS20720. MetaNetX MNXR93728.
- ATP + D-glucose => ADP + D-Glucose 6-phosphate + proton in the cytosol. Hexokinase (D-Glucose:ATP) (EC 2.7.1.1, 2.7.1.2), encoded by WP_000170346.1 or WIO_RS10555. Rhea 17828; KEGG R00299; MetaNetX MNXR100612.
- D-Glycerate 2-phosphate <=> Water + Phosphoenolpyruvate in the cytosol. Enolase (EC 4.2.1.11), encoded by 1169382.3.3092_3.peg. Rhea 10167; KEGG R00658; MetaNetX MNXR97932.
- ADP + proton + Phosphoenolpyruvate => ATP + Pyruvate in the cytosol. Pyruvate Kinase (EC 2.7.1.40), encoded by 1169382.3.1928_36.peg or 1169382.3.2122_36.peg. Rhea 18160; KEGG R00200; MetaNetX MNXR103371.
- L-lactate + Nicotinamide adenine dinucleotide <=> proton + Nicotinamide adenine dinucleotide - reduced + Pyruvate in the cytosol. L-Lactate Dehydrogenase (EC 1.1.1.27), encoded by WIO_RS04015 or WIO_RS04015. Rhea 23447; KEGG R00703; MetaNetX MNXR101040.
- ATP + Water + Pyruvate => AMP + 2 proton + Phosphoenolpyruvate + hydrogenphosphate in the cytosol. phosphoenolpyruvate synthase (EC 2.7.9.2), encoded by WIO_RS14220 or WP_000069358.1. MetaNetX MNXR4414.
- ATP + D-Fructose 1-phosphate => ADP + D-Fructose 1,6-bisphosphate + proton in the cytosol. fructose-1-phosphate kinase (EC 2.7.1.56), encoded by ((WP_000091263.1 or WIO_RS11590) and unknown gene) or (WIO_RS20730 or WP_000053415.1). MetaNetX MNXR2301.
- D-Glucose 1-phosphate + Water => D-glucose + hydrogenphosphate in the cytosol. Glucose-1-phosphatase, irreversible, encoded by WP_000733499.1 or WIO_RS22865 or WIO_RS18445.
- ATP + D-Glucose 1-phosphate + proton => ADP alpha-D-glucoside(2-) + Diphosphate in the cytosol. glucose-1-phosphate adenylyltransferase (EC 2.7.7.27), encoded by (WIO_RS05415 or WP_000253975.1) and unknown gene. MetaNetX MNXR33815.
- ATP + beta D-glucose => ADP + beta-D-glucose 6-phosphate + proton in the cytosol. ATPD-glucose 6-phosphotransferase (EC 2.7.1.1), encoded by WP_000170346.1 or WIO_RS10555. MetaNetX MNXR5673.
- 3-Phospho-D-erythronate <=> Water + Phosphoenol-4-deoxy-3-tetrulosonate in the cytosol. 3-Phospho-D-erythronate hydro-lyase, encoded by WIO_RS11120 or WP_001587254.1.
- ATP + D-Tagatose 6-phosphate => ADP + proton + D-Tagatose 1,6-biphosphate in the cytosol. Phosphofructokinase (EC 2.7.1.11), encoded by ((WP_000091263.1 or WIO_RS11590) and unknown gene) or WIO_RS02480 or (WP_000053415.1 or WIO_RS20730). MetaNetX MNXR4173.

Genes: WP_001587402.1, WP_000078748.1, WIO_RS08135, WP_000110329.1, WIO_RS09120, WIO_RS01685, WP_001562445.1, WIO_RS18570, WP_001523149.1, WIO_RS16880, WP_000855625.1, WIO_RS00670, WIO_RS04095, WIO_RS17300, WIO_RS15750, WP_001058802.1, WIO_RS04515, WP_000183978.1, WP_001075657.1, WP_000153502.1, WP_001587020.1, WIO_RS12160, 1169382.3.3092_3.peg, 1169382.3.2444_4.peg, 1169382.3.3255_5.peg, 1169382.3.3873_5.peg, 1169382.3.3265_10.peg, 1169382.3.4342_10.peg, 1169382.3.4655_8.peg, WP_000091263.1, WIO_RS11590, WIO_RS20730, WP_000053415.1, WP_000733499.1, WIO_RS22865, WIO_RS18445, WIO_RS01905, WP_000789986.1, WP_001167543.1, WIO_RS20735, WIO_RS20720, 1169382.3.1553_11.peg, WIO_RS05415, WP_000253975.1, WP_000170346.1, WIO_RS10555, WIO_RS04015, WIO_RS19420, WIO_RS19415, WIO_RS04615, WIO_RS11120, WP_001587254.1, 1169382.3.1976_23.peg, 1169382.3.4332_22.peg, WIO_RS02480, 1169382.3.4444_27.peg, 1169382.3.3256_30.peg, 1169382.3.34_33.peg, 1169382.3.855_33.peg, WIO_RS21070, WP_001297249.1, WIO_RS14220, WP_000069358.1, 1169382.3.1928_36.peg, 1169382.3.2122_36.peg, 1169382.3.4336_45.peg